L-serine biosynthesis I in an organism or community that the file does not name
Subsystem of bin_017 (David-Lee86/min-com-choc), a genome-scale metabolic model of an organism or community that the file does not name. It holds 3 reactions and 4 genes.

1. 3-Phospho-D-glycerate:NAD+ 2-oxidoreductase
   3-phospho-D-glycerate + NAD+ <-> H+ + 3-phosphooxypyruvate + NADH  (cytosol)

2. 3-Phosphoserine:2-oxoglutarate aminotransferase
   O-phospho-L-serine + 2-oxoglutarate <-> L-glutamate + 3-phosphooxypyruvate  (cytosol)
   Genes: (bin_017_contig3_22139_22558_-) or (bin_017_contig3_22600_22737_-) or (bin_017_contig4_41748_42905_+)

3. L-O-Phosphoserine phosphohydrolase
   O-phospho-L-serine + H2O -> L-serine + phosphate  (cytosol)
   Genes: bin_017_contig9_268219_269112_-

Genes: bin_017_contig3_22139_22558_-, bin_017_contig3_22600_22737_-, bin_017_contig4_41748_42905_+, bin_017_contig9_268219_269112_-